icosapentaenoate biosynthesis III (8-desaturase, mammals) in Phytophthora infestans
Subsystem of phaeogem Phytophthora infestans, a genome-scale metabolic model of Phytophthora infestans. It holds 4 reactions and 14 genes.

reaction | equation | compartment | EC | gene rule | PMID
RXN-13441 | malonyl-CoA + α-linolenoyl-CoA + H+ -> (11Z,14Z,17Z)-3-oxoicosatrienoyl-CoA + CoA + CO2 | cytosol | - | (PITG_01358T0) or (PITG_13178T0 and PITG_16761T0 and PITG_13177T0 and PITG_16760T0) or (PITG_06910T0) or (PITG_01411T0) | -
RXN-12994 | (11Z,14Z,17Z)-3-oxoicosatrienoyl-CoA + NAD(P)H + H+ -> (3R,11Z,14Z,17Z)-3-hydroxyicosatrienoyl-CoA + NAD(P)+ | cytosol | - | (PITG_00127T0) or (PITG_02369T0 and PITG_02348T0) | -
RXN-13001 | (3R,11Z,14Z,17Z)-3-hydroxyicosatrienoyl-CoA -> (2E,11Z,14Z,17Z)-icosatetraenoyl-CoA + H2O | cytosol | - | PITG_14831T0 | -
RXN-12997 | (2E,11Z,14Z,17Z)-icosatetraenoyl-CoA + NADH + H+ -> (11Z,14Z,17Z)-icosatrienoyl-CoA + NAD+ | cytosol | - | (PITG_04333T0) or (PITG_07839T0) or (PITG_11526T0) | -